Mergem of draft translated to metanetx (mergem v1.1.0) (natJimenez/eukaryo_methods): Reactions with no subsystem (part 16 of 47)
Organism: an organism or community that the file does not name
3532 reactions and 4302 genes.

- CoA + Dodecanoyl-CoA (n-C12:0CoA) + H2O + NAD+ + O2 -> Acetyl-CoA + Decanoyl-CoA (n-C10:0CoA) + Hydrogen peroxide + NADH + H+ in the compartment x. Beta oxidation of long chain fatty acid, encoded by gp___ONE____ZERO____ZERO____SEVEN____FIVE____FOUR____SIX____NINE____EIGHT__ or gp___ONE____ZERO____THREE____ONE____SIX____ONE____ONE____ZERO____FOUR__ or gp___ONE____ZERO____ZERO____SEVEN____FIVE____FOUR____EIGHT____ONE____THREE__ or gp___ONE____ZERO____ZERO____SEVEN____FIVE____THREE____NINE____FOUR____THREE__ or gp___ONE____ZERO____ZERO____SIX____EIGHT____NINE____ONE____NINE____NINE__.
- 3-Oxooctadecanoyl-CoA + CoA -> Acetyl-CoA + Palmitoyl-CoA (n-C16:0CoA) in the compartment x. Acetyl CoA acyltransferase  hexadecanoyl CoA   peroxisomal, encoded by gp___ONE____ZERO____ZERO____SEVEN____FIVE____THREE____NINE____FOUR____THREE__ or gp___ONE____ZERO____ZERO____SEVEN____FIVE____FOUR____EIGHT____ONE____THREE__.
- O2 + Palmitoyl-CoA (n-C16:0CoA) -> Hydrogen peroxide + Trans-Hexadec-2-enoyl-CoA in the compartment x. Acyl CoA oxidase  hexadecanoyl CoA   peroxisomal, encoded by gp___ONE____ZERO____ZERO____SIX____EIGHT____NINE____ONE____NINE____NINE__.
- H2O + Trans-Hexadec-2-enoyl-CoA -> 3S-Hydroxyhexadecanoyl Coenzyme A in the compartment x. (S)-3-Hydroxyhexadecanoyl Coenzyme A Hydro-Lyase, encoded by gp___ONE____ZERO____ZERO____SEVEN____FIVE____FOUR____SIX____FIVE____FOUR__ or gp___ONE____ZERO____ZERO____SEVEN____FIVE____SEVEN____NINE____FOUR____SEVEN__ or gp___ONE____ZERO____ZERO____SEVEN____FIVE____FOUR____SIX____NINE____EIGHT__.
- 3S-Hydroxyhexadecanoyl Coenzyme A + NAD+ -> 3-Oxohexadecanoyl-CoA + NADH + H+ in the compartment x. (S)-3-Hydroxyhexadecanoyl Coenzyme A:NAD+ Oxidoreductase, encoded by gp___ONE____ZERO____ZERO____SEVEN____FIVE____SEVEN____NINE____FOUR____SEVEN__ or gp___ONE____ZERO____ZERO____SEVEN____FIVE____FOUR____SIX____NINE____EIGHT__ or gp___ONE____ZERO____ZERO____SEVEN____SIX____ONE____FOUR____NINE____ONE__.
- CoA + 3-Oxohexadecanoyl-CoA -> Acetyl-CoA + Tetradecanoyl-CoA (n-C14:0CoA) in the compartment x. Acetyl CoA acyltransferase  tetradecanoyl CoA   peroxisomal, encoded by gp___ONE____ZERO____ZERO____SEVEN____FIVE____THREE____NINE____FOUR____THREE__ or gp___ONE____ZERO____ZERO____SEVEN____FIVE____FOUR____EIGHT____ONE____THREE__.
- CoA + H2O + NAD+ + O2 + Tetradecanoyl-CoA (n-C14:0CoA) -> Acetyl-CoA + Dodecanoyl-CoA (n-C12:0CoA) + Hydrogen peroxide + NADH + H+ in the compartment x. Beta oxidation of long chain fatty acid, encoded by gp___ONE____ZERO____ZERO____SEVEN____FIVE____FOUR____SIX____NINE____EIGHT__ or gp___ONE____ZERO____THREE____ONE____SIX____ONE____ONE____ZERO____FOUR__ or gp___ONE____ZERO____ZERO____SEVEN____FIVE____FOUR____EIGHT____ONE____THREE__ or gp___ONE____ZERO____ZERO____SEVEN____FIVE____THREE____NINE____FOUR____THREE__ or gp___ONE____ZERO____ZERO____SIX____EIGHT____NINE____ONE____NINE____NINE__.
- O2 + Tetradecanoyl-CoA (n-C14:0CoA) -> (2E)-Tetradecenoyl Coenzyme A + Hydrogen peroxide in the compartment x. Acyl-CoA Oxidase, encoded by gp___ONE____ZERO____ZERO____SEVEN____SIX____SEVEN____ZERO____SIX____ZERO__ or gp___ONE____ZERO____ZERO____SIX____EIGHT____NINE____ONE____NINE____NINE__.
- (2E)-Tetradecenoyl Coenzyme A + H2O -> (S)-3-Hydroxytetradecanoyl-CoA in the compartment x. (S)-3-Hydroxytetradecanoyl Coenzyme A Hydro-Lyase, encoded by gp___ONE____ZERO____ZERO____SEVEN____FIVE____FOUR____SIX____FIVE____FOUR__ or gp___ONE____ZERO____ZERO____SEVEN____FIVE____SEVEN____NINE____FOUR____SEVEN__ or gp___ONE____ZERO____ZERO____SEVEN____FIVE____FOUR____SIX____NINE____EIGHT__.
- 3-Oxotetradecanoyl-CoA + NADH + H+ <-> (S)-3-Hydroxytetradecanoyl-CoA + NAD+ in the compartment x. 3 Hydroxyacyl CoA dehydrogenase  3 oxotetradecanoyl CoA   peroxisomal, encoded by gp___ONE____ZERO____ZERO____SEVEN____FIVE____SEVEN____NINE____FOUR____SEVEN__ or gp___ONE____ZERO____ZERO____SEVEN____FIVE____FOUR____SIX____NINE____EIGHT__ or gp___ONE____ZERO____ZERO____SEVEN____SIX____ONE____FOUR____NINE____ONE__.
- CoA + H2O + NAD+ + O2 + Palmitoyl-CoA (n-C16:0CoA) -> Acetyl-CoA + Hydrogen peroxide + NADH + H+ + Tetradecanoyl-CoA (n-C14:0CoA) in the compartment x. Beta oxidation of long chain fatty acid, encoded by gp___ONE____ZERO____ZERO____SEVEN____FIVE____FOUR____SIX____NINE____EIGHT__ or gp___ONE____ZERO____THREE____ONE____SIX____ONE____ONE____ZERO____FOUR__ or gp___ONE____ZERO____ZERO____SEVEN____FIVE____FOUR____EIGHT____ONE____THREE__ or gp___ONE____ZERO____ZERO____SEVEN____FIVE____THREE____NINE____FOUR____THREE__ or gp___ONE____ZERO____ZERO____SIX____EIGHT____NINE____ONE____NINE____NINE__.
- 4 H2O + 4 CoA + 4 NAD+ + 4 O2 + Palmitoyl-CoA (n-C16:0CoA) -> 4 Acetyl-CoA + 4 Hydrogen peroxide + 4 NADH + 4 H+ + Octanoyl-CoA (n-C8:0CoA) in the compartment x. Beta oxidation of long chain fatty acid, encoded by (gp___ONE____ZERO____ZERO____SEVEN____FIVE____THREE____NINE____FOUR____THREE__ and gp___ONE____ZERO____THREE____ONE____SIX____ONE____ONE____ZERO____FOUR__ and gp___ONE____ZERO____ZERO____SIX____EIGHT____NINE____ONE____NINE____NINE__ and gp___ONE____ZERO____ZERO____SEVEN____FIVE____FOUR____EIGHT____ONE____THREE__) or (gp___ONE____ZERO____ZERO____SEVEN____FIVE____THREE____NINE____FOUR____THREE__ and gp___ONE____ZERO____ZERO____SEVEN____FIVE____FOUR____SIX____NINE____EIGHT__ and gp___ONE____ZERO____ZERO____SIX____EIGHT____NINE____ONE____NINE____NINE__ and gp___ONE____ZERO____ZERO____SEVEN____FIVE____FOUR____EIGHT____ONE____THREE__).
- H2O + Palmitoyl-CoA (n-C16:0CoA) -> Hexadecanoate (n-C16:0) + CoA + H+ in the compartment x. Peroxisomal acyl CoA thioesterase, encoded by (gp___ONE____ZERO____ZERO____SEVEN____SEVEN____THREE____FOUR____THREE____THREE__ and gp___ONE____ZERO____ZERO____SEVEN____SEVEN____TWO____EIGHT____FIVE____NINE__) or gp___ONE____ZERO____ZERO____SEVEN____SIX____ONE____FOUR____SIX____FOUR__ or gp___ONE____ZERO____ZERO____SEVEN____SEVEN____THREE____FOUR____THREE____THREE__.
- L-Carnitine + Palmitoyl-CoA (n-C16:0CoA) <-> CoA + L-Palmitoylcarnitine in the compartment x. Palmitoyl-CoA:L-carnitine O-palmitoyltransferase Fatty acid metabolism EC:2.3.1.21, encoded by gp___ONE____ZERO____ZERO____SEVEN____SIX____TWO____ONE____SIX____SIX__ or gp___ONE____ZERO____ZERO____SEVEN____SIX____SIX____SEVEN____FIVE____SEVEN__.
- 3 Oxohexacosyl CoA + CoA -> Acetyl-CoA + Tetracosanoyl CoA n C240CoA in the compartment x. Acetyl CoA acyltransferase  tetracosanoyl CoA   peroxisomal, encoded by gp___ONE____ZERO____ZERO____SEVEN____FIVE____THREE____NINE____FOUR____THREE__ or gp___ONE____ZERO____ZERO____SEVEN____FIVE____FOUR____EIGHT____ONE____THREE__.
- 2 CoA + 2 H2O + 2 NAD+ + 2 O2 + Tetracosanoyl CoA n C240CoA -> 2 Acetyl-CoA + Arachidyl coenzyme A + 2 Hydrogen peroxide + 2 NADH + 2 H+ in the compartment x. Beta Oxidation of Long Chain Fatty Acid, encoded by (gp___ONE____ZERO____ZERO____SEVEN____FIVE____THREE____NINE____FOUR____THREE__ and gp___ONE____ZERO____THREE____ONE____SIX____ONE____ONE____ZERO____FOUR__ and gp___ONE____ZERO____ZERO____SIX____EIGHT____NINE____ONE____NINE____NINE__ and gp___ONE____ZERO____ZERO____SEVEN____FIVE____FOUR____EIGHT____ONE____THREE__) or (gp___ONE____ZERO____ZERO____SEVEN____FIVE____THREE____NINE____FOUR____THREE__ and gp___ONE____ZERO____ZERO____SEVEN____FIVE____FOUR____SIX____NINE____EIGHT__ and gp___ONE____ZERO____ZERO____SIX____EIGHT____NINE____ONE____NINE____NINE__ and gp___ONE____ZERO____ZERO____SEVEN____FIVE____FOUR____EIGHT____ONE____THREE__).
- H2O + NAD+ + O2 + CoA + Arachidyl coenzyme A -> Acetyl-CoA + Hydrogen peroxide + NADH + H+ + Stearoyl-CoA (n-C18:0CoA) in the compartment x. Beta oxidation of long chain fatty acid, encoded by (gp___ONE____ZERO____ZERO____SEVEN____FIVE____THREE____NINE____FOUR____THREE__ and gp___ONE____ZERO____THREE____ONE____SIX____ONE____ONE____ZERO____FOUR__ and gp___ONE____ZERO____ZERO____SIX____EIGHT____NINE____ONE____NINE____NINE__ and gp___ONE____ZERO____ZERO____SEVEN____FIVE____FOUR____EIGHT____ONE____THREE__) or (gp___ONE____ZERO____ZERO____SEVEN____FIVE____THREE____NINE____FOUR____THREE__ and gp___ONE____ZERO____ZERO____SEVEN____FIVE____FOUR____SIX____NINE____EIGHT__ and gp___ONE____ZERO____ZERO____SIX____EIGHT____NINE____ONE____NINE____NINE__ and gp___ONE____ZERO____ZERO____SEVEN____FIVE____FOUR____EIGHT____ONE____THREE__).
- O2 + Stearoyl-CoA (n-C18:0CoA) -> Hydrogen peroxide + Trans-Octadec-2-enoyl-CoA in the compartment x. Acyl CoA oxidase  octadecanoyl CoA   peroxisomal, encoded by gp___ONE____ZERO____ZERO____SEVEN____SIX____SEVEN____ZERO____SIX____ZERO__ or gp___ONE____ZERO____ZERO____SIX____EIGHT____NINE____ONE____NINE____NINE__.
- CoA + H2O + NAD+ + O2 + Stearoyl-CoA (n-C18:0CoA) -> Acetyl-CoA + Hydrogen peroxide + NADH + H+ + Palmitoyl-CoA (n-C16:0CoA) in the compartment x. Beta oxidation of long chain fatty acid, encoded by (gp___ONE____ZERO____ZERO____SEVEN____FIVE____THREE____NINE____FOUR____THREE__ and gp___ONE____ZERO____THREE____ONE____SIX____ONE____ONE____ZERO____FOUR__ and gp___ONE____ZERO____ZERO____SIX____EIGHT____NINE____ONE____NINE____NINE__ and gp___ONE____ZERO____ZERO____SEVEN____FIVE____FOUR____EIGHT____ONE____THREE__) or (gp___ONE____ZERO____ZERO____SEVEN____FIVE____THREE____NINE____FOUR____THREE__ and gp___ONE____ZERO____ZERO____SEVEN____FIVE____FOUR____SIX____NINE____EIGHT__ and gp___ONE____ZERO____ZERO____SIX____EIGHT____NINE____ONE____NINE____NINE__ and gp___ONE____ZERO____ZERO____SEVEN____FIVE____FOUR____EIGHT____ONE____THREE__).
- H2O + CoA + NAD+ + O2 + Tetracosanoyl CoA n C240CoA -> Docosanoyl Coenzyme A + Acetyl-CoA + Hydrogen peroxide + NADH + H+ in the compartment x. Fatty Acid Beta Oxidation (C24->C22), Peroxisomal, encoded by gp___ONE____ZERO____ZERO____SEVEN____FIVE____FOUR____SIX____NINE____EIGHT__ or gp___ONE____ZERO____THREE____ONE____SIX____ONE____ONE____ZERO____FOUR__ or gp___ONE____ZERO____ZERO____SEVEN____FIVE____FOUR____EIGHT____ONE____THREE__ or gp___ONE____ZERO____ZERO____SEVEN____FIVE____THREE____NINE____FOUR____THREE__ or gp___ONE____ZERO____ZERO____SIX____EIGHT____NINE____ONE____NINE____NINE__.
- CoA + Docosanoyl Coenzyme A + H2O + NAD+ + O2 -> Acetyl-CoA + Arachidyl coenzyme A + Hydrogen peroxide + NADH + H+ in the compartment x. Fatty Acid Beta Oxidation (C22->C20), Peroxisomal, encoded by gp___ONE____ZERO____ZERO____SEVEN____FIVE____FOUR____SIX____NINE____EIGHT__ or gp___ONE____ZERO____THREE____ONE____SIX____ONE____ONE____ZERO____FOUR__ or gp___ONE____ZERO____ZERO____SEVEN____FIVE____FOUR____EIGHT____ONE____THREE__ or gp___ONE____ZERO____ZERO____SEVEN____FIVE____THREE____NINE____FOUR____THREE__ or gp___ONE____ZERO____ZERO____SIX____EIGHT____NINE____ONE____NINE____NINE__.
- H+ + CoA + Hexacosanoate n C260 <-> H2O + Hexacosanoyl CoA n C260CoA in the cytosol. Palmitoyl Coenzyme A Hydrolase, encoded by gp___ONE____ZERO____ZERO____SEVEN____FIVE____FIVE____ONE____FIVE____FOUR__ or (gp___ONE____ZERO____ZERO____SEVEN____SEVEN____THREE____FOUR____THREE____THREE__ and gp___ONE____ZERO____ZERO____SEVEN____SEVEN____TWO____EIGHT____FIVE____NINE__) or gp___ONE____ZERO____ZERO____SEVEN____FIVE____SIX____TWO____FIVE____TWO__ or gp___ONE____ZERO____ZERO____SEVEN____SEVEN____THREE____FOUR____THREE____THREE__ or gp___ONE____ZERO____ZERO____SEVEN____SEVEN____FOUR____ZERO____ONE____SIX__.
- Ceramide (homo sapiens) + H2O -> Rtotal c + Sphingosine cytosol in the endoplasmic reticulum. Alkaline Ceramidase 1 (Acer1) Or Alkaline Ceramidase 3 (Acer3), encoded by gp___ONE____ZERO____ZERO____SEVEN____SEVEN____THREE____NINE____NINE____SEVEN__ or gp___ONE____ZERO____ZERO____SEVEN____SIX____SIX____NINE____TWO____THREE__.
- Dihydroceramide (homo sapiens) + H2O -> Rtotal c + Sphinganine in the endoplasmic reticulum. Alkaline Ceramidase 1 (Acer1) Or Alkaline Ceramidase 3 (Acer3), encoded by gp___ONE____ZERO____ZERO____SEVEN____SEVEN____THREE____NINE____NINE____SEVEN__ or gp___ONE____ZERO____ZERO____SEVEN____SIX____SIX____NINE____TWO____THREE__.
- Dihydroceramide (homo sapiens) + H2O -> Rtotal c + Sphinganine in the Golgi apparatus. Alkaline Ceramidase 2 (Acer2) Or Alkaline Ceramidase 3 (Acer3), encoded by gp___ONE____ZERO____ZERO____SEVEN____FIVE____EIGHT____NINE____ONE____TWO__ or gp___ONE____ZERO____ZERO____SEVEN____SIX____SIX____NINE____TWO____THREE__.
- Phytoceramide + H2O -> Phytosphingosine + Rtotal c in the Golgi apparatus. Alkaline Ceramidase 3 (Acer3) Or Alkaline Ceramidase 2 (Acer2), encoded by gp___ONE____ZERO____ZERO____SEVEN____SIX____SIX____NINE____TWO____THREE__ or gp___ONE____ZERO____ZERO____SEVEN____FIVE____EIGHT____NINE____ONE____TWO__.
- Phytoceramide + H2O -> Phytosphingosine + Rtotal c in the endoplasmic reticulum. Alkaline Ceramidase 3 (Acer3), encoded by gp___ONE____ZERO____ZERO____SEVEN____SIX____SIX____NINE____TWO____THREE__.
- Acetylcholine + H2O -> Acetate + Choline + H+ in the extracellular. Acetylcholinesterase, encoded by gp___ONE____ZERO____ZERO____SEVEN____SEVEN____ZERO____SIX____SEVEN____NINE__.
- CoA + ATP + Citrate -> ADP + Acetyl-CoA + Oxaloacetate + Phosphate in the cytosol. ATP-Citrate lyase, encoded by gp___ONE____ZERO____ZERO____SEVEN____SEVEN____THREE____THREE____TWO____FIVE__.
- Acetaminophen/paracetamol + UDP-D-glucuronate -> Acetaminophen glucuronide + H+ + UDP in the endoplasmic reticulum. Glucuronidation of acetaminophen in hepatocytes, encoded by gp___ONE____ZERO____ZERO____SEVEN____FIVE____FIVE____FOUR____TWO____THREE__.
- N2-Acetyl-L-ornithine + H2O -> Acetate + Ornithine in the cytosol. Acetylornithine deacetylase, encoded by gp___ONE____ZERO____ZERO____SEVEN____SIX____FIVE____SEVEN____ZERO____SEVEN__.
- Citrate <-> Isocitrate in the cytosol. Aconitate hydratase, encoded by gp___ONE____ZERO____ZERO____SEVEN____FIVE____SIX____ONE____TWO____TWO__ or gp___ONE____ZERO____ZERO____SEVEN____SIX____SIX____ZERO____TWO____FOUR__.
- Isocitrate + NADP+ -> 2-Oxoglutarate + CO2 + NADPH in the cytosol. Isocitrate dehydrogenase (NADP), encoded by gp___ONE____ZERO____ZERO____SEVEN____FIVE____EIGHT____NINE____FIVE____EIGHT__.
- Isocitrate + NADP+ <-> Oxalatosuccinate(3-) + NADPH + H+ in the cytosol. Isocitrate:NADP+ oxidoreductase (decarboxylating) Citrate cycle (TCA cycle) EC:1.1.1.42, encoded by gp___ONE____ZERO____ZERO____SEVEN____FIVE____EIGHT____NINE____FIVE____EIGHT__ or gp___ONE____ZERO____THREE____ONE____FIVE____EIGHT____FIVE____THREE____FIVE__.
- Oxalatosuccinate(3-) + H+ -> 2-Oxoglutarate + CO2 in the cytosol. Oxalosuccinate:NADP+ oxidoreductase (decarboxylating) Citrate cycle (TCA cycle) EC:1.1.1.42, encoded by gp___ONE____ZERO____ZERO____SEVEN____FIVE____EIGHT____NINE____FIVE____EIGHT__.
- Acetone + NADPH + H+ + O2 -> Acetol cytosol + H2O + NADP+ in the cytosol. Acetone monooxygenase, encoded by gp___ONE____ZERO____ZERO____SEVEN____SIX____FIVE____EIGHT____NINE____ONE__.
- an N-acylated peptide + H2O -> an N-acylated amino acid + a peptide in the cytosol. acylaminoacyl-peptidase, encoded by gp_EGW__ZERO____EIGHT____NINE____THREE____FOUR______FOUR____SIX______ONE__.
- an O-long-chain-acyl-L-carnitine + H2O -> L-carnitine + a long-chain fatty acid + H+ in the cytosol. acylcarnitine hydrolase, encoded by gp_EGW__ONE____ONE____TWO____THREE____ZERO______FOUR____SIX______ONE__ or gp_EGW__ONE____FOUR____EIGHT____SIX____TWO______FOUR____SIX______ONE__ or gp_EGW__ONE____ONE____TWO____TWO____NINE______FOUR____SIX______ONE__.
- octanoyl-CoA + L-carnitine -> O-octanoyl-L-carnitine + CoA in the cytosol. CARNITINE-O-OCTANOYLTRANSFERASE-RXN, encoded by gp_EGW__ZERO____SEVEN____TWO____ONE____ZERO______FOUR____SIX______ONE__.
- propanoyl-CoA + L-carnitine -> O-propanoyl-L-carnitine + CoA in the cytosol. RXN-18367, encoded by gp_EGW__ONE____THREE____SEVEN____NINE____THREE______FOUR____SIX______ONE__.
- butanoyl-CoA + L-carnitine -> O-butanoyl-L-carnitine + CoA in the cytosol. RXN-18368, encoded by gp_EGW__ONE____THREE____SEVEN____NINE____THREE______FOUR____SIX______ONE__.
- hexanoyl-CoA + L-carnitine -> O-hexanoyl-L-carnitine + CoA in the cytosol. RXN-18369, encoded by gp_EGW__ZERO____SEVEN____TWO____ONE____ZERO______FOUR____SIX______ONE__.
- myristoyl-CoA + L-carnitine <-> O-myristoyl-L-carnitine + CoA in the cytosol. RXN-18370, encoded by gp_EGW__ONE____THREE____SEVEN____SEVEN____SEVEN______FOUR____SIX______ONE__ or gp_EGW__ONE____TWO____SEVEN____ONE____TWO______FOUR____SIX______ONE__ or gp_EGV__NINE____ONE____SEVEN____FOUR____SIX______FOUR____SIX______ONE__ or gp_EGW__ONE____THREE____SEVEN____SEVEN____EIGHT______FOUR____SIX______ONE__ or gp_EGW__ZERO____SIX____NINE____EIGHT____FIVE______FOUR____SIX______ONE__ or gp_EGW__ZERO____SIX____NINE____EIGHT____SEVEN______FOUR____SIX______ONE__ or gp_EGW__ONE____FIVE____TWO____ZERO____TWO______FOUR____SIX______ONE__.
- decanoyl-CoA + L-carnitine <-> O-decanoyl-L-carnitine + CoA in the cytosol. RXN-18371, encoded by gp_EGW__ONE____THREE____SEVEN____SEVEN____SEVEN______FOUR____SIX______ONE__ or gp_EGW__ONE____TWO____SEVEN____ONE____TWO______FOUR____SIX______ONE__ or gp_EGV__NINE____ONE____SEVEN____FOUR____SIX______FOUR____SIX______ONE__ or gp_EGW__ONE____THREE____SEVEN____SEVEN____EIGHT______FOUR____SIX______ONE__ or gp_EGW__ZERO____SIX____NINE____EIGHT____FIVE______FOUR____SIX______ONE__ or gp_EGW__ZERO____SIX____NINE____EIGHT____SEVEN______FOUR____SIX______ONE__ or gp_EGW__ONE____FIVE____TWO____ZERO____TWO______FOUR____SIX______ONE__.
- stearoyl-CoA + L-carnitine <-> O-stearoyl-L-carnitine + CoA in the cytosol. RXN-18372, encoded by gp_EGW__ONE____THREE____SEVEN____SEVEN____SEVEN______FOUR____SIX______ONE__ or gp_EGW__ONE____TWO____SEVEN____ONE____TWO______FOUR____SIX______ONE__ or gp_EGV__NINE____ONE____SEVEN____FOUR____SIX______FOUR____SIX______ONE__ or gp_EGW__ONE____THREE____SEVEN____SEVEN____EIGHT______FOUR____SIX______ONE__ or gp_EGW__ZERO____SIX____NINE____EIGHT____FIVE______FOUR____SIX______ONE__ or gp_EGW__ZERO____SIX____NINE____EIGHT____SEVEN______FOUR____SIX______ONE__ or gp_EGW__ONE____FIVE____TWO____ZERO____TWO______FOUR____SIX______ONE__.
- lauroyl-CoA + L-carnitine <-> O-lauroyl-L-carnitine + CoA in the cytosol. RXN-18373, encoded by gp_EGW__ONE____THREE____SEVEN____SEVEN____SEVEN______FOUR____SIX______ONE__ or gp_EGW__ONE____TWO____SEVEN____ONE____TWO______FOUR____SIX______ONE__ or gp_EGV__NINE____ONE____SEVEN____FOUR____SIX______FOUR____SIX______ONE__ or gp_EGW__ONE____THREE____SEVEN____SEVEN____EIGHT______FOUR____SIX______ONE__ or gp_EGW__ZERO____SIX____NINE____EIGHT____FIVE______FOUR____SIX______ONE__ or gp_EGW__ZERO____SIX____NINE____EIGHT____SEVEN______FOUR____SIX______ONE__ or gp_EGW__ONE____FIVE____TWO____ZERO____TWO______FOUR____SIX______ONE__.
- a 1-monoglyceride + ATP <-> a 1-acyl-sn-glycerol 3-phosphate + ADP + H+ in the cytosol. ACYLGLYCEROL-KINASE-RXN, encoded by gp_EGV__NINE____FOUR____TWO____FOUR____THREE______FOUR____SIX______ONE__.
- 1-palmitoylglycerone 3-phosphate + NADPH + H+ -> 1-palmitoyl-sn-glycerol 3-phosphate + NADP+ in the cytosol. acylglycerone-phosphate reductase, encoded by gp_EGW__ZERO____ONE____TWO____EIGHT____ZERO______FOUR____SIX______ONE__.
- a 3-acylpyruvate + H2O -> a carboxylate + pyruvate + H+ in the cytosol. ACYLPYRUVATE-HYDROLASE-RXN, encoded by gp_EGW__ZERO____FOUR____FOUR____THREE____THREE______FOUR____SIX______ONE__.
- ATP -> cyclic-AMP + diphosphate in the cytosol. adenylate cyclase, encoded by gp_EGW__ONE____ZERO____FOUR____ZERO____SEVEN______FOUR____SIX______ONE__ or gp_EGW__ZERO____SIX____FIVE____SEVEN____SEVEN______FOUR____SIX______ONE__ or gp_EGV__NINE____SIX____FOUR____ONE____TWO______FOUR____SIX______ONE__ or gp_EGV__NINE____FIVE____EIGHT____TWO____NINE______FOUR____SIX______ONE__ or gp_EGW__ONE____ZERO____NINE____TWO____FOUR______FOUR____SIX______ONE__ or gp_EGW__ZERO____THREE____ZERO____SEVEN____ONE______FOUR____SIX______ONE__ or gp_EGV__NINE____ONE____FOUR____EIGHT____FOUR______FOUR____SIX______ONE__ or gp_EGW__ZERO____FIVE____SIX____ZERO____SEVEN______FOUR____SIX______ONE__ or gp_EGW__ONE____ZERO____ONE____EIGHT____ZERO______FOUR____SIX______ONE__ or gp_EGW__ONE____FIVE____THREE____ONE____SEVEN______FOUR____SIX______ONE__ or gp_EGW__ZERO____TWO____ZERO____SIX____EIGHT______FOUR____SIX______ONE__ or gp_EGV__NINE____FIVE____EIGHT____THREE____ZERO______FOUR____SIX______ONE__ or gp_EGW__ONE____ONE____SIX____SEVEN____THREE______FOUR____SIX______ONE__ or gp_EGW__ONE____ONE____FIVE____FOUR____ZERO______FOUR____SIX______ONE__ or gp_EGW__ONE____TWO____SIX____THREE____EIGHT______FOUR____SIX______ONE__ or gp_EGW__ZERO____EIGHT____SEVEN____EIGHT____EIGHT______FOUR____SIX______ONE__.
- cyclic-AMP + H2O -> H+ + AMP in the cytosol. 3',5'-cyclic-AMP phosphodiesterase, encoded by gp_EGV__NINE____NINE____THREE____ONE____ZERO______FOUR____SIX______ONE__ or gp_EGV__NINE____SIX____ONE____NINE____FIVE______FOUR____SIX______ONE__ or gp_EGV__NINE____SIX____ONE____ZERO____THREE______FOUR____SIX______ONE__ or gp_EGW__ZERO____NINE____NINE____SIX____NINE______FOUR____SIX______ONE__ or gp_EGV__NINE____SEVEN____TWO____EIGHT____FIVE______FOUR____SIX______ONE__ or gp_EGV__NINE____NINE____ZERO____SIX____ZERO______FOUR____SIX______ONE__ or gp_EGW__ZERO____FOUR____TWO____THREE____ZERO______FOUR____SIX______ONE__ or gp_EGW__ZERO____FIVE____ONE____FIVE____THREE______FOUR____SIX______ONE__ or gp_EGV__NINE____ONE____SIX____THREE____ONE______FOUR____SIX______ONE__ or gp_EGW__ZERO____ZERO____FIVE____SEVEN____FOUR______FOUR____SIX______ONE__ or gp_EGW__ZERO____FOUR____EIGHT____ZERO____FOUR______FOUR____SIX______ONE__ or gp_EGV__NINE____TWO____ZERO____FIVE____ONE______FOUR____SIX______ONE__ or gp_EGW__ZERO____NINE____FIVE____TWO____TWO______FOUR____SIX______ONE__ or gp_EGW__ZERO____TWO____FIVE____ZERO____EIGHT______FOUR____SIX______ONE__ or gp_EGW__ZERO____EIGHT____FIVE____NINE____NINE______FOUR____SIX______ONE__ or gp_EGV__NINE____SEVEN____FOUR____FOUR____NINE______FOUR____SIX______ONE__ or gp_EGW__ZERO____FIVE____ONE____EIGHT____FIVE______FOUR____SIX______ONE__ or gp_EGW__ZERO____THREE____ZERO____NINE____EIGHT______FOUR____SIX______ONE__.
- adenosine 5'-phosphosulfate + H2O -> 2 H+ + sulfate + AMP in the cytosol. adenylylsulfatase, encoded by gp_EGW__ONE____ONE____ONE____TWO____SIX______FOUR____SIX______ONE__.
- AMP + ATP <-> 2 ADP in the cytosol. Adenylate kinase, encoded by gp___ONE____ZERO____ZERO____SEVEN____SIX____ZERO____FOUR____EIGHT____NINE__ or gp___ONE____ZERO____ZERO____SEVEN____FIVE____NINE____THREE____FOUR____SIX__ or gp___ONE____ZERO____ZERO____SEVEN____SIX____ONE____SEVEN____ZERO____THREE__ or gp___ONE____ZERO____ZERO____SEVEN____FIVE____SIX____SEVEN____TWO____THREE__.
- AMP + ATP <-> 2 ADP in the mitochondrion. Adenylate kinase  mitochondrial, encoded by (gp___ONE____ZERO____ZERO____SEVEN____FIVE____FIVE____NINE____EIGHT____SEVEN__ and gp___ONE____ZERO____ZERO____SEVEN____SEVEN____FOUR____FIVE____ONE____TWO__) or gp___ONE____ZERO____ZERO____SEVEN____FIVE____SIX____SEVEN____TWO____THREE__.
- AMP + GTP <-> ADP + GDP in the cytosol. Adentylate kinase (GTP), encoded by gp___ONE____ZERO____ZERO____SEVEN____SIX____ONE____SEVEN____ZERO____THREE__.
- AMP + GTP <-> ADP + GDP in the mitochondrion. Adentylate kinase  GTP, encoded by gp___ONE____ZERO____ZERO____SEVEN____SIX____ZERO____THREE____ONE____TWO__.
- ATP -> CAMP + Diphosphate in the cytosol. Adenylate cyclase, encoded by gp___ONE____ZERO____ZERO____SEVEN____SIX____EIGHT____THREE____SIX____EIGHT__ or gp___ONE____ZERO____ZERO____SEVEN____SIX____SEVEN____TWO____SEVEN____TWO__ or gp___ONE____ZERO____ZERO____SEVEN____SEVEN____ZERO____FOUR____NINE____EIGHT__ or gp___ONE____ZERO____ZERO____SEVEN____SEVEN____THREE____EIGHT____ONE____ONE__ or gp___ONE____ZERO____ZERO____SEVEN____FIVE____SIX____ONE____THREE____TWO__ or gp___ONE____ZERO____ZERO____SEVEN____SIX____FOUR____FIVE____SIX____ONE__ or gp___ONE____ZERO____ZERO____SEVEN____SIX____EIGHT____NINE____NINE____EIGHT__ or gp___ONE____ZERO____ZERO____SEVEN____FIVE____ONE____THREE____SEVEN____TWO__ or gp___ONE____ZERO____ZERO____SEVEN____SIX____FIVE____NINE____FIVE____EIGHT__.
- CAMP + H2O -> AMP + H+ in the cytosol. 3',5'-cyclic-nucleotide phosphodiesterase, encoded by gp___ONE____ZERO____ZERO____SEVEN____SEVEN____FOUR____FIVE____EIGHT____FOUR__ or gp___ONE____ZERO____ZERO____SEVEN____SEVEN____FOUR____EIGHT____EIGHT____SIX__ or gp___ONE____ZERO____ZERO____SEVEN____FIVE____NINE____NINE____FOUR____FOUR__ or gp___ONE____ZERO____ZERO____SIX____EIGHT____NINE____ONE____NINE____THREE__ or gp___ONE____ZERO____ZERO____SEVEN____SIX____ZERO____TWO____TWO____TWO__ or gp___ONE____ZERO____ZERO____SEVEN____SEVEN____ZERO____THREE____TWO____SEVEN__ or gp___ONE____ZERO____ZERO____SEVEN____SEVEN____FOUR____NINE____SIX____NINE__ or gp___ONE____ZERO____ZERO____SEVEN____FIVE____FOUR____THREE____SIX____TWO__ or gp___ONE____ZERO____ZERO____SEVEN____SIX____TWO____NINE____ONE____ZERO__ or gp___ONE____ZERO____ZERO____SEVEN____SEVEN____FIVE____ZERO____SIX____FOUR__ or gp___ONE____ZERO____ZERO____SEVEN____FIVE____ONE____FIVE____FIVE____ONE__ or gp___ONE____ZERO____ZERO____SEVEN____FIVE____NINE____SIX____NINE____SIX__ or gp___ONE____ZERO____ZERO____SEVEN____FIVE____ZERO____FOUR____TWO____ZERO__ or gp___ONE____ZERO____ZERO____SEVEN____FIVE____THREE____TWO____SEVEN____SEVEN__ or gp___ONE____ZERO____ZERO____SEVEN____FIVE____SIX____FIVE____ONE____ONE__ or gp___ONE____ZERO____ZERO____SEVEN____FIVE____FIVE____NINE____THREE____NINE__.
- ADP + H2O + H+ <-> IDP + ammonium in the cytosol. adenosine-phosphate deaminase, encoded by gp_EGW__ONE____ZERO____ZERO____ONE____SEVEN______FOUR____SIX______ONE__ or gp_EGV__NINE____SEVEN____ZERO____ZERO____FIVE______FOUR____SIX______ONE__ or gp_EGW__ZERO____EIGHT____SEVEN____TWO____SIX______FOUR____SIX______ONE__.
- Adenosine-5'-Diphosphate-D-Mannose + H2O -> D-Mannose 1-phosphate + AMP + 2 H+ in the cytosol. ADPmannose diphosphatase, encoded by gp___ONE____ZERO____ZERO____SEVEN____SEVEN____TWO____ONE____ONE____EIGHT__.
- D-Mannose 1-phosphate + GTP + H+ -> GDP-D-mannose + Diphosphate in the cytosol. Mannose 1 phosphate guanylyltransferase, encoded by gp___ONE____ZERO____ZERO____SEVEN____SIX____FIVE____TWO____SEVEN____SIX__ or gp___ONE____ZERO____ZERO____SEVEN____SIX____ZERO____FIVE____SEVEN____THREE__.
- 0.1 Dolichol phosphate, human uterine homolog + GDP-D-mannose -> 0.1 Dolichyl phosphate D-mannose, human uterine homolog + GDP in the cytosol. Dolichyl-phosphate D-mannosyltransferase (uterus), encoded by gp___ONE____ZERO____ZERO____SEVEN____SEVEN____ZERO____ZERO____NINE____SIX__.
- GDP-D-mannose -> GDP-4-dehydro-6-deoxy-D-mannose + H2O in the cytosol. GDP-D-mannose dehydratase, encoded by gp___ONE____ZERO____ZERO____SIX____EIGHT____NINE____FOUR____THREE____SIX__.
- GDP-4-dehydro-6-deoxy-D-mannose + NADPH + H+ -> GDP-L-fucose + NADP+ in the cytosol. GDP-L-fucose synthase, encoded by gp___ONE____ZERO____ZERO____SIX____EIGHT____NINE____THREE____FOUR____EIGHT__.
- L-Fucose 1-phosphate + GTP + H+ <-> GDP-L-fucose + Diphosphate in the cytosol. Fucose-1-phosphate guanylyltransferase, encoded by gp___ONE____ZERO____ZERO____SEVEN____SIX____NINE____ONE____ZERO____FIVE__ or gp___ONE____ZERO____ZERO____SEVEN____SIX____EIGHT____EIGHT____TWO____FIVE__.
- NADH + GDP-4-dehydro-6-deoxy-D-mannose + H+ -> GDP-L-fucose + NAD+ in the cytosol. GDP-L-fucose:NADP+ 4-oxidoreductase (3,5-epimerizing) Fructose and mannose metabolism EC:1.1.1.271, encoded by gp___ONE____ZERO____ZERO____SIX____EIGHT____NINE____THREE____FOUR____EIGHT__.
- H+ + GDP + D-Mannose 1-phosphate -> Phosphate + GDP-D-mannose in the cytosol. Mannose-1-phosphate guanylyltransferase (GDP), encoded by gp___ONE____ZERO____ZERO____SEVEN____SIX____FIVE____TWO____SEVEN____SIX__ or gp___ONE____ZERO____ZERO____SEVEN____SIX____ZERO____FIVE____SEVEN____THREE__.
- ADPribose + H2O -> AMP + 2 H+ + Alpha-D-Ribose 5-phosphate in the cytosol. ADPribose diphosphatase, encoded by gp___ONE____ZERO____ZERO____SEVEN____SEVEN____TWO____ONE____ONE____EIGHT__.
- 3 H2O + Reducing GlcNAc removed form of n2m2nmasn (w/o peptide) -> 3 N-Acetyl-D-glucosamine + (alpha-D-mannosyl)2-beta-D-mannosyl-N-acetylglucosamine in the compartment l. Beta-N-acetylhexosaminidase, lysosomal, encoded by gp___ONE____ZERO____ZERO____SEVEN____FIVE____ZERO____FIVE____FIVE____TWO__ or (gp___ONE____ZERO____ZERO____SEVEN____FIVE____SIX____SIX____SIX____THREE__ and gp___ONE____ZERO____ZERO____SEVEN____FIVE____SIX____NINE____FIVE____ONE__ and gp___ONE____ZERO____ZERO____SEVEN____SIX____SIX____NINE____SIX____ZERO__) or (gp___ONE____ZERO____ZERO____SEVEN____FIVE____SIX____SIX____SIX____THREE__ and gp___ONE____ZERO____ZERO____SEVEN____FIVE____ZERO____FIVE____FIVE____TWO__ and gp___ONE____ZERO____ZERO____SEVEN____FIVE____SIX____NINE____FIVE____ONE__ and gp___ONE____ZERO____ZERO____SEVEN____SIX____SIX____NINE____SIX____ZERO__).
- 2 H2O + (alpha-D-mannosyl)2-beta-D-mannosyl-N-acetylglucosamine -> 2 D-Mannose + Beta-1,4-mannose-N-acetylglucosamine in the compartment l. Alpha-mannosidase, lysosomal, encoded by gp___ONE____ZERO____ZERO____SEVEN____SIX____SIX____FIVE____ZERO____FIVE__.
- H2O + Beta-1,4-mannose-N-acetylglucosamine -> N-Acetyl-D-glucosamine + D-Mannose in the compartment l. Beta-mannosidase, lysosomal, encoded by gp___ONE____ZERO____THREE____ONE____FIVE____EIGHT____SEVEN____SIX____EIGHT__ or gp___ONE____ZERO____THREE____ONE____FIVE____NINE____NINE____THREE____TWO__.
- NADPH + H+ + 7alpha-Hydroxycholest-4-en-3-one -> NADP+ + 7alpha-Hydroxy-5beta-cholestan-3-one in the cytosol. Aldo-keto reductase family 1, member D1 (delta 4-3-ketosteroid-5-beta-reductase), encoded by gp___ONE____ZERO____ZERO____SEVEN____SEVEN____ZERO____THREE____FOUR____EIGHT__.
- NADPH + H+ + 7alpha,12alpha-Dihydroxycholest-4-en-3-one -> NADP+ + 7alpha,12alpha-Dihydroxy-5beta-cholestan-3-one in the cytosol. Aldo-keto reductase family 1, member D1 (delta 4-3-ketosteroid-5-beta-reductase), encoded by gp___ONE____ZERO____ZERO____SEVEN____SEVEN____ZERO____THREE____FOUR____EIGHT__.
- Ethanol + NAD+ -> Acetaldehyde + NADH + H+ in the cytosol. Alcohol dehydrogenase (ethanol), encoded by gp___ONE____ZERO____ZERO____SEVEN____SIX____FOUR____ONE____ZERO____ONE__ or gp___ONE____ZERO____ZERO____SEVEN____SIX____SEVEN____ZERO____SIX____ONE__ or gp___ONE____ZERO____ZERO____SEVEN____SIX____TWO____FOUR____ZERO____SEVEN__ or gp___ONE____ZERO____ZERO____SEVEN____SIX____ZERO____ZERO____EIGHT____ONE__ or gp___ONE____ZERO____ZERO____SEVEN____SIX____SEVEN____NINE____TWO____NINE__ or gp___ONE____ZERO____ZERO____SEVEN____FIVE____NINE____TWO____ONE____ZERO__.
- Ethanol + NADP+ -> Acetaldehyde + NADPH + H+ in the cytosol. Alcohol dehydrogenase (ethanol, NADP), encoded by gp___ONE____ZERO____ZERO____SIX____EIGHT____NINE____ONE____ZERO____SIX__.
- H2O + Indole 3 acetaldehyde + NAD+ -> 2 H+ + Indole 3 acetate + NADH in the mitochondrion. Aldehyde dehydrogenase  indole 3 acetaldehyde  NAD   mitochondrial, encoded by gp___ONE____ZERO____ZERO____SEVEN____SIX____FIVE____FIVE____ONE____SIX__ or gp___ONE____ZERO____ZERO____SEVEN____SIX____FOUR____NINE____NINE____FOUR__ or gp___ONE____ZERO____ZERO____SEVEN____SEVEN____TWO____TWO____TWO____FIVE__.
- Pristanal c + H2O + NAD+ -> 2 H+ + NADH + Pristanic acid in the cytosol. Aldehyde dehydrogenase (pristanal, NAD), encoded by gp___ONE____ZERO____ZERO____SEVEN____FIVE____SEVEN____SIX____FIVE____EIGHT__.
- CoA + ATP + Pristanic acid -> Diphosphate + AMP + Pristanoyl-CoA; 2,6,10,14-tetramethylpentadecanoyl-CoA in the cytosol. Fatty-acid--CoA ligase, encoded by gp___ONE____ZERO____ZERO____SEVEN____FIVE____FOUR____ONE____NINE____ZERO__.
- H2O + Acetaldehyde + NAD+ -> 2 H+ + NADH + Acetate in the mitochondrion. Aldehyde dehydrogenase  acetylaldehyde  NAD   mitochondrial, encoded by gp___ONE____ZERO____ZERO____SEVEN____SIX____FIVE____FIVE____ONE____SIX__ or gp___ONE____ZERO____ZERO____SEVEN____SEVEN____TWO____TWO____TWO____FIVE__.
- a phosphate monoester + H2O -> an alcohol + phosphate in the cytosol. alkaline phosphatase, encoded by gp_EGW__ZERO____NINE____ZERO____TWO____TWO______FOUR____SIX______ONE__ or gp_EGW__ZERO____NINE____ZERO____TWO____THREE______FOUR____SIX______ONE__ or gp_EGW__ONE____TWO____TWO____ZERO____TWO______FOUR____SIX______ONE__ or gp_EGW__ZERO____NINE____ZERO____TWO____ZERO______FOUR____SIX______ONE__ or gp_EGW__ZERO____NINE____ZERO____TWO____FOUR______FOUR____SIX______ONE__ or gp_EGW__ZERO____NINE____ZERO____TWO____ONE______FOUR____SIX______ONE__ or gp_EGW__ZERO____FOUR____FOUR____FIVE____FIVE______FOUR____SIX______ONE__.
- Allopurinol + H2O + O2 -> Hydrogen peroxide + Oxypurinol in the cytosol. Oxidation of allopurinol to oxypurinol in hepatocytes, encoded by gp___ONE____ZERO____ZERO____SEVEN____SIX____SIX____SIX____TWO____SIX__ or (gp___ONE____ONE____THREE____EIGHT____THREE____ZERO____SIX____FIVE____FIVE__ and gp___ONE____ZERO____ZERO____SEVEN____SIX____FIVE____FOUR____EIGHT____FOUR__).
- O2 + Arachidonic acid -> 12-Hydroperoxyeicosa-5,8,10,14-tetraenoate in the cytosol. Arachidonate 12-lipoxygenase, encoded by gp___ONE____ZERO____ZERO____SEVEN____SIX____FOUR____SIX____TWO____ZERO__.
- Arachidonic acid + O2 -> 15-Hydroperoxyeicosatetraenoic acid in the cytosol. Arachidonate 15-lipoxygenase, encoded by gp___ONE____ZERO____ZERO____SEVEN____FIVE____FOUR____FOUR____SEVEN____THREE__ or gp___ONE____ZERO____ZERO____SEVEN____SIX____FOUR____NINE____ONE____SIX__.
- 15-Hydroperoxyeicosatetraenoic acid <-> 14,15-DiHETE in the cytosol. Arachidonate 12-Lipoxygenase, encoded by gp___ONE____ZERO____ZERO____SEVEN____SIX____FOUR____SIX____TWO____ZERO__.
- Arachidonic acid + O2 -> 5-Hydroperoxy-6-trans-8,11,14-cis-eicosatetraenoate in the cytosol. Arachidonate 5-lipoxygenase, encoded by gp___ONE____ZERO____ZERO____SEVEN____SEVEN____TWO____FOUR____NINE____TWO__.
- 5-Hydroperoxy-6-trans-8,11,14-cis-eicosatetraenoate -> H2O + Leukotriene A4 cytosol in the cytosol. Arachidonate 5-lipoxygenase, encoded by gp___ONE____ZERO____ZERO____SEVEN____SEVEN____TWO____FOUR____NINE____TWO__.
- H2O + Leukotriene A4 cytosol -> Leukotriene B4(1-) in the cytosol. Leukotriene A-4 hydrolase, encoded by gp___ONE____ZERO____ZERO____SEVEN____FIVE____THREE____FIVE____ZERO____ZERO__.
- Leukotriene B4(1-) + NAD+ <-> 12-oxo-leukotriene B4 + NADH + H+ in the cytosol. Carbonyl Reductase (NADPH), encoded by gp___ONE____ZERO____ZERO____SIX____EIGHT____NINE____ZERO____TWO____ONE__ or gp___ONE____ZERO____ZERO____SIX____EIGHT____NINE____ZERO____TWO____ZERO__.
- 12-oxo-leukotriene B4 + NADH + H+ <-> 10,11-dihydro-12-oxo-LTB4 + NAD+ in the cytosol. RE3430C, encoded by gp___ONE____ZERO____ZERO____SIX____EIGHT____NINE____ZERO____TWO____ZERO__.
- H+ + 10,11-dihydro-12-oxo-LTB4 + NADPH <-> 10,11-dihydro-leukotriene B4 + NADP+ in the cytosol. Carbonyl Reductase (NADPH), encoded by gp___ONE____ZERO____ZERO____SIX____EIGHT____NINE____ZERO____TWO____ONE__ or gp___ONE____ZERO____ZERO____SIX____EIGHT____NINE____ZERO____TWO____ZERO__.
- Leukotriene B4(1-) + NADP+ <-> 5-oxo-12(S)-hydroxy-eicosa-6E,8Z,10E,14Z-tetraenoate + NADPH + H+ in the cytosol. Carbonyl Reductase (NADPH), encoded by gp___ONE____ZERO____ZERO____SIX____EIGHT____NINE____ZERO____TWO____ONE__ or gp___ONE____ZERO____ZERO____SIX____EIGHT____NINE____ZERO____TWO____ZERO__.
- Leukotriene A4 cytosol + H+ + NADPH + O2 -> 5(S),6(S)-epoxy-15(S)-hydroxy-7E,9E,11Z,13E-eicosatetraenoic acid anion; 5(S),6(S)-epoxy-15(S)-HETE + H2O + NADP+ in the cytosol. Arachidonate 5-Lipoxygenase, encoded by gp___ONE____ZERO____ZERO____SEVEN____SIX____FOUR____SIX____TWO____ZERO__.
- H2O + 5(S),6(S)-epoxy-15(S)-hydroxy-7E,9E,11Z,13E-eicosatetraenoic acid anion; 5(S),6(S)-epoxy-15(S)-HETE <-> Lipoxin B4(1-) in the cytosol. Microsomal Epoxide Hydrolase, encoded by gp___ONE____ZERO____ZERO____SEVEN____FIVE____SEVEN____THREE____TWO____EIGHT__.
- H2O + 5(S),6(S)-epoxy-15(S)-hydroxy-7E,9E,11Z,13E-eicosatetraenoic acid anion; 5(S),6(S)-epoxy-15(S)-HETE <-> Lipoxin A4(1-) in the cytosol. Microsomal Epoxide Hydrolase, encoded by gp___ONE____ZERO____ZERO____SEVEN____FIVE____SEVEN____THREE____TWO____EIGHT__.
- H2O + an α amino acid ester -> an alcohol + an α amino acid + H+ in the cytosol. alpha-amino-acid esterase, encoded by gp_EGW__ONE____FIVE____ONE____THREE____NINE______FOUR____SIX______ONE__.
- α-L-fucoside + H2O -> an alcohol + L-fucopyranose in the cytosol. α fucosidase, encoded by gp_EGW__ZERO____FOUR____SEVEN____SEVEN____FIVE______FOUR____SIX______ONE__.
- H+ + NADPH + Cyclosporine + O2 -> AM1 (cyclosporine) + H2O + NADP+ in the endoplasmic reticulum. Oxidation of cyclosporine to AM1 in hepatocytes, encoded by gp___ONE____ZERO____ZERO____SEVEN____SIX____SEVEN____THREE____NINE____ONE__ or gp___ONE____ZERO____ZERO____SEVEN____SIX____SIX____FIVE____TWO____FOUR__.
- H+ + AM1 (cyclosporine) + NADPH + O2 -> H2O + AM19 (cyclosporine) + NADP+ in the endoplasmic reticulum. Alternative pathway for formation of AM19 from AM1 in hepatocytes, encoded by gp___ONE____ZERO____ZERO____SEVEN____SIX____SEVEN____THREE____NINE____ONE__ or gp___ONE____ZERO____ZERO____SEVEN____SIX____SIX____FIVE____TWO____FOUR__.
- NADPH + Cyclosporine + H+ + O2 -> AM9 (cyclosporine) + H2O + NADP+ in the endoplasmic reticulum. Oxidation of cyclosporine to AM9 in hepatocytes, encoded by gp___ONE____ZERO____ZERO____SEVEN____SIX____SEVEN____THREE____NINE____ONE__ or gp___ONE____ZERO____ZERO____SEVEN____SIX____SIX____FIVE____TWO____FOUR__.
- S-adenosyl-L-methionine + an amine -> S-adenosyl-L-homocysteine + a methylated amine in the cytosol. indolethylamine N-methyltransferase, encoded by gp_EGV__NINE____THREE____TWO____SIX____FIVE______FOUR____SIX______ONE__ or gp_EGW__ZERO____FIVE____ONE____NINE____FOUR______FOUR____SIX______ONE__.
- an N-acylated aliphatic-L-amino acid + H2O -> a carboxylate + an aliphatic L-amino acid in the cytosol. aminoacylase, encoded by gp_EGW__ONE____TWO____THREE____SIX____FIVE______FOUR____SIX______ONE__ or gp_EGW__ZERO____ZERO____NINE____FIVE____ZERO______FOUR____SIX______ONE__ or gp_EGW__ONE____ZERO____FOUR____FOUR____THREE______FOUR____SIX______ONE__ or gp_EGW__ZERO____EIGHT____EIGHT____SEVEN____FOUR______FOUR____SIX______ONE__ or gp_EGV__NINE____FOUR____TWO____ZERO____FOUR______FOUR____SIX______ONE__.